Pantothenate and CoA biosynthesis - Listeria monocytogenes CLIP 80459 (serotype 4b)
KEGG pathway lmc00770
Organism: Listeria monocytogenes CLIP 80459 (serotype 4b) (Prokaryotes > Bacteria > Bacilli > Listeria)
Genes are placed on KEGG's reference pathway by orthology. The organism may not use every step.
Class: Metabolism > Metabolism of cofactors and vitamins

Pantothenate biosynthesis, valine/L-aspartate => pantothenate (module M00119, complete in this genome)
1) L-Valine <=> 3-Methyl-2-oxobutanoic acid. L-Valine + 2-Oxoglutarate <=> 3-Methyl-2-oxobutanoic acid + L-Glutamate (R01214, EC 2.6.1.42). Catalysed by branched-chain amino acid aminotransferase: Lm4b_00998.
2) 3-Methyl-2-oxobutanoic acid => 2-Dehydropantoate. 5,10-Methylenetetrahydrofolate + 3-Methyl-2-oxobutanoic acid + H2O <=> Tetrahydrofolate + 2-Dehydropantoate (R01226, EC 2.1.2.11). Catalysed by 3-methyl-2-oxobutanoate hydroxymethyltransferase: panB (Lm4b_01919).
3) 2-Dehydropantoate <=> (R)-Pantoate. (R)-Pantoate + NADP+ <=> 2-Dehydropantoate + NADPH + H+ (R02472, EC 1.1.1.169). Catalysed by 2-dehydropantoate 2-reductase: Lm4b_02067.
4) New starting compound: L-Aspartate => beta-Alanine. L-Aspartate <=> beta-Alanine + CO2 (R00489, EC 4.1.1.11). Catalysed by aspartate 1-decarboxylase: panD (Lm4b_01917).
5) (R)-Pantoate + beta-Alanine => Pantothenate. ATP + (R)-Pantoate + beta-Alanine <=> AMP + Diphosphate + Pantothenate (R02473, EC 6.3.2.1). Catalysed by pantoate--beta-alanine ligase: panC (Lm4b_01918).

Coenzyme A biosynthesis, pantothenate => CoA (module M00120, complete in this genome)
1) Pantothenate => D-4'-Phosphopantothenate. ATP + Pantothenate <=> ADP + D-4'-Phosphopantothenate (R03018, EC 2.7.1.33). Catalysed by type I pantothenate kinase: Lm4b_00942; type III pantothenate kinase: unnamed protein product (Lm4b_00219).
2) D-4'-Phosphopantothenate => (R)-4'-Phosphopantothenoyl-L-cysteine. CTP + D-4'-Phosphopantothenate + L-Cysteine <=> CMP + Diphosphate + (R)-4'-Phosphopantothenoyl-L-cysteine (R04231, EC 6.3.2.5). Catalysed by phosphopantothenoylcysteine decarboxylase / phosphopantothenate---cysteine ligase: Lm4b_01841.
3) (R)-4'-Phosphopantothenoyl-L-cysteine => Pantetheine 4'-phosphate. (R)-4'-Phosphopantothenoyl-L-cysteine <=> Pantetheine 4'-phosphate + CO2 (R03269, EC 4.1.1.36). Catalysed by phosphopantothenoylcysteine decarboxylase / phosphopantothenate---cysteine ligase: Lm4b_01841.
4) Pantetheine 4'-phosphate <=> Dephospho-CoA. ATP + Pantetheine 4'-phosphate <=> Diphosphate + Dephospho-CoA (R03035, EC 2.7.7.3). Catalysed by pantetheine-phosphate adenylyltransferase: Lm4b_02073.
5) Dephospho-CoA => CoA. ATP + Dephospho-CoA <=> ADP + CoA (R00130, EC 2.7.1.24). Catalysed by dephospho-CoA kinase: Lm4b_01574.

Further reactions
  CoA + Apo-[acyl-carrier protein] => Acyl-carrier protein + Adenosine 3',5'-bisphosphate. CoA + Apo-[acyl-carrier protein] <=> Adenosine 3',5'-bisphosphate + Acyl-carrier protein (R01625, EC 2.7.8.7). Catalysed by holo-[acyl-carrier protein] synthase: Lm4b_00903.
  Pyruvate => (S)-2-Acetolactate. (S)-2-Acetolactate + CO2 <=> 2 Pyruvate (R00226, EC 2.2.1.6). Catalysed by acetolactate synthase I/II/III large subunit: ilvB (Lm4b_01996), alsS (Lm4b_02018); acetolactate synthase I/III small subunit: ilvN (Lm4b_01997).
  (S)-2-Acetolactate => (R)-2,3-Dihydroxy-3-methylbutanoate. (R)-2,3-Dihydroxy-3-methylbutanoate + NADP+ <=> (S)-2-Acetolactate + NADPH + H+ (R04439, EC 1.1.1.86). Catalysed by ketol-acid reductoisomerase: ilvC (Lm4b_01998).
  (R)-2,3-Dihydroxy-3-methylbutanoate => 3-Methyl-2-oxobutanoic acid. (R)-2,3-Dihydroxy-3-methylbutanoate <=> 3-Methyl-2-oxobutanoic acid + H2O (R04441, EC 4.2.1.9). Catalysed by dihydroxy-acid dehydratase: ilvD (Lm4b_01995).
  3-Ureidopropionate => beta-Alanine. 3-Ureidopropionate + H2O <=> beta-Alanine + CO2 + Ammonia (R00905, EC 3.5.1.6). Catalysed by beta-ureidopropionase / N-carbamoyl-L-amino-acid hydrolase: Lm4b_00563.
  Pantetheine => Pantetheine 4'-phosphate. ATP + Pantetheine <=> ADP + Pantetheine 4'-phosphate (R02971, EC 2.7.1.33). Catalysed by type I pantothenate kinase: Lm4b_00942; type III pantothenate kinase: unnamed protein product.
  N-((R)-Pantothenoyl)-L-cysteine => (R)-4'-Phosphopantothenoyl-L-cysteine. ATP + N-((R)-Pantothenoyl)-L-cysteine <=> ADP + (R)-4'-Phosphopantothenoyl-L-cysteine (R04391, EC 2.7.1.33). Catalysed by type I pantothenate kinase: Lm4b_00942; type III pantothenate kinase: unnamed protein product.

Modules complete in this genome
  Valine/isoleucine biosynthesis, pyruvate => valine / 2-oxobutanoate => isoleucine (M00019)
  Pantothenate biosynthesis, valine/L-aspartate => pantothenate (M00119)
  Coenzyme A biosynthesis, pantothenate => CoA (M00120)
